A KEGG organism pathway
Organism: Cereibacter sphaeroides 2.4.1 (Prokaryotes > Bacteria > Alphaproteobacteria > Cereibacter)
The steps and any description are KEGG's general ones. This genome's genes are matched to them by orthology.

[Genes]
RSP_4294: 16S ribosomal RNA [K01977]
RSP_4347: 16S ribosomal RNA [K01977]
RSP_4352: 16S ribosomal RNA [K01977]
RSP_4295: 23S ribosomal RNA [K01980]
RSP_4350: 23S ribosomal RNA [K01980]
RSP_4355: 23S ribosomal RNA [K01980]
RSP_4293: 5S ribosomal RNA [K01985]
RSP_4357: 5S ribosomal RNA [K01985]
RSP_7710: 5S ribosomal RNA [K01985]
RSP_3590: SSU ribosomal protein S1P [K02945]
rpsB (RSP_2860): SSU ribosomal protein S2P [K02967]
rpsC (RSP_1722): SSU ribosomal protein S3P [K02982]
rpsD (RSP_2283): SSU ribosomal protein S4P [K02986]
rpsE (RSP_1732): SSU ribosomal protein S5P [K02988]
RSP_0139: SSU ribosomal protein S6P [K02990]
rpsG (RSP_1709): SSU ribosomal protein S7P [K02992]
rpsH (RSP_1729): SSU ribosomal protein S8P [K02994]
rpsI (RSP_0021): SSU ribosomal protein S9P [K02996]
rpsJ (RSP_1715): SSU ribosomal protein S10P [K02946]
rpsK (RSP_1738): 30S ribosomal protein S11 [K02948]
rpsL (RSP_1710): SSU ribosomal protein S12P [K02950]
rpsM (RSP_1737): 30S ribosomal protein S13 [K02952]
rpsN (RSP_1728): SSU ribosomal protein S14P [K02954]
rpsO (RSP_1111): SSU ribosomal protein S15P [K02956]
rpsP (RSP_1048): SSU ribosomal protein S16P [K02959]
rpsQ (RSP_6017): SSU ribosomal protein S17P [K02961]
rpsR (RSP_0140): SSU ribosomal protein S18P [K02963]
rpsS (RSP_1720): SSU ribosomal protein S19P [K02965]
rpsT (RSP_1341): SSU ribosomal protein S20P [K02968]
rpsU (RSP_0718): SSU ribosomal protein S21P [K02970]
rplA (RSP_1702): LSU ribosomal protein L1P [K02863]
rplB (RSP_1719): LSU ribosomal protein L2P [K02886]
rplC (RSP_1716): LSU ribosomal protein L3P [K02906]
rplD (RSP_1717): LSU ribosomal protein L4P [K02926]
rplE (RSP_1727): LSU ribosomal protein L5P [K02931]
rplF (RSP_1730): LSU ribosomal protein L6P [K02933]
RSP_0141: LSU ribosomal protein L9P [K02939]
rplJ (RSP_1701): LSU ribosomal protein L10P [K02864]
rplK (RSP_1703): Ribosomal protein L11 [K02867]
rplL (RSP_1700): LSU ribosomal protein L12P [K02935]
RSP_0022: LSU ribosomal protein L13P [K02871]
rplN (RSP_1725): LSU ribosomal protein L14P [K02874]
rplO (RSP_1734): LSU ribosomal protein L15P [K02876]
rplP (RSP_1723): LSU ribosomal protein L16P [K02878]
rplQ (RSP_1740): LSU ribosomal protein L17P [K02879]
rplR (RSP_1731): LSU ribosomal protein L18P [K02881]
rplS (RSP_1044): LSU ribosomal protein L19P [K02884]
rplT (RSP_1764): LSU ribosomal protein L20P [K02887]
rplU (RSP_3819): LSU ribosomal protein L21P [K02888]
rplV (RSP_1721): LSU ribosomal protein L22P [K02890]
rplW (RSP_1718): LSU ribosomal protein L23P [K02892]
rplX (RSP_1726): LSU ribosomal protein L24P [K02895]
RSP_0827: LSU ribosomal protein L25P [K02897]
rpmA (RSP_3820): LSU ribosomal protein L27P [K02899]
rpmB (RSP_2016): LSU ribosomal protein L28P [K02902]
rpmC (RSP_1724): LSU ribosomal protein L29P [K02904]
rpmD (RSP_1733): LSU ribosomal protein L30P [K02907]
rpmE (RSP_1043): LSU ribosomal protein L31P [K02909]
rpmF (RSP_2614): LSU ribosomal protein L32P [K02911]
RSP_1887: LSU ribosomal protein L33P [K02913]
rpmH (RSP_1059): LSU ribosomal protein L34P [K02914]
rpmI (RSP_1765): LSU ribosomal protein L35P [K02916]
rpmJ (RSP_1398): ribosomal protein L36 [K02919]

The pathway described above: Ribosome - Cereibacter sphaeroides 2.4.1
KEGG pathway rsp03010
Class: Genetic Information Processing > Translation
